tRNA charging in an organism or community that the file does not name
Subsystem of miBC2022_Anaerocaecibacter_muris_CLA_AA_M11-draft (thh32/MiMiC2), a genome-scale metabolic model of an organism or community that the file does not name. It holds 20 reactions and 24 genes.

reaction | equation | compartment | EC | gene rule | PMID
L-Tyrosine:tRNA(Tyr) ligase (AMP-forming) | ATP + L-Tyrosine + tRNA(Tyr) ⇌ H+ + AMP + PPi + L-Tyrosyl-tRNA(Tyr) | cytosol | 6.1.1.1 | NODE_8_length_73368_cov_449.581640_59576_58374 | -
L-Alanine:tRNA(Ala) ligase (AMP-forming) | ATP + L-Alanine + tRNA(Ala) ⇌ H+ + AMP + PPi + L-Alanyl-tRNA | cytosol | 6.1.1.7 | NODE_1_length_400106_cov_444.264081_125467_127242 | -
L-Arginine:tRNA(Arg) ligase (AMP-forming) | ATP + L-Arginine + tRNA(Arg) ⇌ H+ + AMP + PPi + L-Arginyl-tRNA | cytosol | 6.1.1.19 | NODE_2_length_399085_cov_448.486211_85398_87053 | -
L-Asparagine:tRNA(Asn) ligase (AMP-forming) | ATP + L-Asparagine + tRNA(Asn) ⇌ H+ + AMP + PPi + Asn-tRNA(Asn) | cytosol | 6.1.1.22 | NODE_3_length_262420_cov_459.859973_178188_176866 | -
L-Cysteine:tRNA(Cys) ligase (AMP-forming) | ATP + L-Cysteine + tRNA(Cys) ⇌ H+ + AMP + PPi + L-Cysteinyl-tRNA(Cys) | cytosol | 6.1.1.16 | NODE_1_length_400106_cov_444.264081_218467_217079 | -
L-Glutamine:tRNA(Gln) ligase (AMP-forming) | ATP + L-Glutamine + tRNA(Gln) ⇌ H+ + AMP + PPi + Gln-tRNA(Gln) | cytosol | 6.1.1.18 | NODE_1_length_400106_cov_444.264081_122861_124477 | -
Glycine:tRNA(Gly) ligase (AMP-forming) | ATP + Glycine + tRNA(Gly) → H+ + AMP + PPi + Glycyl-tRNA(Gly) | cytosol | 6.1.1.14 | NODE_2_length_399085_cov_448.486211_254579_253221 | -
L-Histidine:tRNA(His) ligase (AMP-forming) | ATP + L-Histidine + tRNA(His) ⇌ H+ + AMP + PPi + L-Histidyl-tRNA(His) | cytosol | 6.1.1.21 | NODE_5_length_175385_cov_428.275281_14469_15680 | -
L-Isoleucine:tRNA(Ile) ligase (AMP-forming) | ATP + L-Isoleucine + tRNA(Ile) → H+ + AMP + PPi + L-Isoleucyl-tRNA(Ile) | cytosol | 6.1.1.5 | NODE_1_length_400106_cov_444.264081_210431_212755 or NODE_9_length_69915_cov_456.240528_49999_47129 | -
L-Leucine:tRNA(Leu) ligase (AMP-forming) | ATP + L-Leucine + tRNA(Leu) ⇌ H+ + AMP + PPi + L-Leucyl-tRNA | cytosol | 6.1.1.4 | NODE_1_length_400106_cov_444.264081_127313_129736 | -
L-Methionine:tRNAMet ligase (AMP-forming) | ATP + L-Methionine + tRNA(Met) ⇌ H+ + AMP + PPi + L-Methionyl-tRNA | cytosol | 6.1.1.10 | NODE_4_length_245957_cov_455.858618_34611_32665 | -
L-Phenylalanine:tRNA(Ala) ligase (AMP-forming) | ATP + L-Phenylalanine + tRNA(Phe) ⇌ H+ + AMP + PPi + L-Phenylalanyl-tRNA(Phe) | cytosol | 6.1.1.20 | NODE_5_length_175385_cov_428.275281_156614_155604 and NODE_5_length_175385_cov_428.275281_155585_153219 | -
L-Proline:tRNA(Pro) ligase (AMP-forming) | ATP + L-Proline + tRNA(Pro) ⇌ 2 H+ + AMP + PPi + L-Prolyl-tRNA(Pro) | cytosol | 6.1.1.15 | NODE_1_length_400106_cov_444.264081_112729_114156 | -
L-Serine:tRNA(Ser) ligase (AMP-forming) | ATP + L-Serine + tRNA(Ser) ⇌ 2 H+ + AMP + PPi + L-Seryl-tRNA(Ser) | cytosol | 6.1.1.11 | NODE_9_length_69915_cov_456.240528_63418_62162 | -
L-Threonine:tRNA(Thr) ligase (AMP-forming) | ATP + L-Threonine + tRNA(Thr) ⇌ 2 H+ + AMP + PPi + L-Threonyl-tRNA(Thr) | cytosol | 6.1.1.3 | NODE_1_length_400106_cov_444.264081_53438_55360 | -
L-Tryptophan -tRNA(Trp) ligase (AMP-forming) | ATP + L-Tryptophan + tRNA(Trp) → H+ + AMP + PPi + L-Tryptophanyl-tRNA(Trp) | cytosol | 6.1.1.2 | NODE_3_length_262420_cov_459.859973_154634_153666 | -
L-Valine:tRNAVal ligase (AMP-forming) | ATP + L-Valine + tRNA(Val) ⇌ H+ + AMP + PPi + L-Valyl-tRNA(Val) | cytosol | 6.1.1.9 | NODE_1_length_400106_cov_444.264081_210491_212989 or NODE_9_length_69915_cov_456.240528_50056_47066 | -
L-Aspartate:tRNA(Asp) ligase (AMP-forming) | ATP + L-Aspartate + tRNA(Asp) ⇌ H+ + AMP + PPi + L-Aspartyl-tRNA(Asp) | cytosol | 6.1.1.12 | NODE_4_length_245957_cov_455.858618_58180_59469 | -
L-Glutamate:tRNA(Glu) ligase (AMP-forming) | ATP + L-Glutamate + tRNA-Glu → H+ + AMP + PPi + L-Glutamyl-tRNA-Glu | cytosol | 6.1.1.24 | NODE_2_length_399085_cov_448.486211_172558_176340 or NODE_3_length_262420_cov_459.859973_248065_249447 | -
Lysyl-tRNA synthetase | ATP + L-Lysine + tRNA(Lys) ⇌ H+ + AMP + PPi + L-Lysine-tRNA (Lys) | cytosol | 6.1.1.6 | NODE_3_length_262420_cov_459.859973_1707_283 | -

Genes: NODE_8_length_73368_cov_449.581640_59576_58374, NODE_1_length_400106_cov_444.264081_125467_127242, NODE_2_length_399085_cov_448.486211_85398_87053, NODE_3_length_262420_cov_459.859973_178188_176866, NODE_1_length_400106_cov_444.264081_218467_217079, NODE_1_length_400106_cov_444.264081_122861_124477, NODE_2_length_399085_cov_448.486211_254579_253221, NODE_5_length_175385_cov_428.275281_14469_15680, NODE_1_length_400106_cov_444.264081_210431_212755, NODE_9_length_69915_cov_456.240528_49999_47129, NODE_1_length_400106_cov_444.264081_127313_129736, NODE_4_length_245957_cov_455.858618_34611_32665, NODE_5_length_175385_cov_428.275281_156614_155604, NODE_5_length_175385_cov_428.275281_155585_153219, NODE_1_length_400106_cov_444.264081_112729_114156, NODE_9_length_69915_cov_456.240528_63418_62162, NODE_1_length_400106_cov_444.264081_53438_55360, NODE_3_length_262420_cov_459.859973_154634_153666, NODE_1_length_400106_cov_444.264081_210491_212989, NODE_9_length_69915_cov_456.240528_50056_47066, NODE_4_length_245957_cov_455.858618_58180_59469, NODE_2_length_399085_cov_448.486211_172558_176340, NODE_3_length_262420_cov_459.859973_248065_249447, NODE_3_length_262420_cov_459.859973_1707_283